test_functions (tlawrence3/Tasmanian-Devil): Cofactor and Prosthetic Group Biosynthesis
Organism: Saccharomyces cerevisiae S288C
20 reactions and 10 genes.
The model file names no subsystems; reactions are grouped by the subsystem or pathway that their identifiers have in BiGG, VMH, KEGG or MetaCyc, so a group may be only a fragment of its pathway.

1. Chorismate pyruvate lyase, EC 4.1.3.40
   chorismate → 4_Hydroxybenzoate + Pyruvate  (cytosol)

2. Dihydrofolate synthase, EC 6.3.2.12, 6.3.2.17
   Dihydropteroate + L_Glutamate → 7 8 Dihydrofolate  (cytosol)

3. Dihydroneopterin triphosphate pyrophosphatase, EC 3.6.1.67
   2 Amino 4 hydroxy 6 erythro 1 2 3 trihydroxypropyl dihydropteridine triphosphate → Dihydroneopterin_monophosphate  (cytosol)

4. Hydroxyethylthiazole kinase, EC 2.7.1.50
   4 Methyl 5 2 hydroxyethyl thiazole → 4 Methyl 5 2 phosphoethyl thiazole  (cytosol)
   Genes: THI6

5. Thiamine-phosphate diphosphorylase, EC 2.5.1.3
   2 Methyl 4 amino 5 hydroxymethylpyrimidine diphosphate + 4 Methyl 5 2 phosphoethyl thiazole → Thiamin_monophosphate  (cytosol)
   Genes: THI6

6. Hydroxymethylpyrimidine kinase (ATP), EC 2.7.1.49
   4 Amino 5 hydroxymethyl 2 methylpyrimidine → 4 Amino 2 methyl 5 phosphomethylpyrimidine  (cytosol)
   Genes: THI20 or THI21 or THI22

7. Phosphomethylpyrimidine kinase, EC 2.7.4.7
   4 Amino 2 methyl 5 phosphomethylpyrimidine → 2 Methyl 4 amino 5 hydroxymethylpyrimidine diphosphate  (cytosol)
   Genes: THI20 or THI21

8. Isopentenyl-diphosphate D-isomerase, EC 5.3.3.2
   Isopentenyl_diphosphate ⇌ Dimethylallyl_diphosphate  (cytosol)
   Genes: IDI1

9. Dimethylallyltranstransferase, EC 2.5.1.1
   Dimethylallyl_diphosphate + Isopentenyl_diphosphate → Geranyl_diphosphate  (cytosol)
   Genes: ERG20

10. Geranyltranstransferase, EC 2.5.1.10
   Geranyl_diphosphate + Isopentenyl_diphosphate → Farnesyl_diphosphate  (cytosol)
   Genes: ERG20

11. NAD kinase, EC 2.7.1.23
   NAD+ → NADP+  (cytosol)
   Genes: UTR1 or YEF1 or POS5

12. NADP phosphatase, EC 3.1.3.-, 3.1.3.1, 3.1.3.2
   NADP+ → NAD+  (cytosol)

13. Pyrimidine phosphatase, EC 3.1.3.-, 3.1.3.104
   5 Amino 6 5 phosphoribitylamino uracil → 4 1 D Ribitylamino 5 aminouracil  (cytosol)

14. Porphobilinogen synthase, EC 4.2.1.24
   2 5 Amino 4 oxopentanoate → Porphobilinogen  (cytosol)
   Genes: HEM2

15. Phosphopantothenate-cysteine ligase, EC 6.3.2.5
   D 4 Phosphopantothenate + L_Cysteine → N R 4 Phosphopantothenoyl L cysteine  (cytosol)

16. Phosphopantothenoylcysteine decarboxylase, EC 4.1.1.36
   N R 4 Phosphopantothenoyl L cysteine → CO2 + Pantetheine 4 phosphate  (cytosol)

17. Pantetheine-phosphate adenylyltransferase, EC 2.7.7.3
   AMP + Pantetheine 4 phosphate → Dephospho_CoA  (cytosol)

18. Dephospho-CoA kinase, EC 2.7.1.24
   Dephospho_CoA → Coenzyme_A  (cytosol)

19. Hypothetical enyme, EC 3.1.3.74
   Pyridoxamine 5 phosphate → Pyridoxamine  (cytosol)

20. Pyridoxamine kinase, EC 2.7.1.35
   Pyridoxamine → Pyridoxamine 5 phosphate  (cytosol)

Genes: ERG20, THI6, THI20, THI21, THI22, IDI1, UTR1, YEF1, POS5, HEM2